Organism: Saccharomyces cerevisiae S288C
Source: YMDB

## Reactions of these enzymes among the pathway's metabolites
1. PA(14:1(9Z)/14:1(9Z)) + Hydrogen Ion + Cytidine triphosphate => Pyrophosphate + CDP-DG(14:1(9Z)/14:1(9Z)); enzyme: Phosphatidate cytidylyltransferase (CDS1), Phosphatidate cytidylyltransferase, mitochondrial (TAM41)
2. CDP-DG(14:1(9Z)/14:1(9Z)) + Glycerol 3-phosphate => PGP(16:0/16:0) + Hydrogen Ion + Cytidine monophosphate; enzyme: CDP-diacylglycerol--glycerol-3-phosphate 3-phosphatidyltransferase (PGS1)
3. PGP(16:0/16:0) + water => phosphate + PG(16:0/16:0); enzyme: Phosphatidylglycerophosphatase GEP4, mitochondrial (GEP4)
4. PG(16:0/16:0) + CDP-DG(16:1(11Z)/18:1(11Z)) => Cytidine monophosphate + Hydrogen Ion + CL(14:1(9Z)/14:1(9Z)/16:1(11Z)/18:1(11Z)); enzyme: Cardiolipin synthase (CRD1)
5. CL(14:1(9Z)/14:1(9Z)/16:1(11Z)/18:1(11Z)) => 1-MLCL(0:0/16:0/16:0/16:0); enzyme: Cld1p (N1P9W4)
6. 2-MLCL(16:0/16:0/16:0/0:0) => CL(14:1(9Z)/14:1(9Z)/16:1(11Z)/18:1(11Z)); enzyme: Taz1p (N1NWI7)

## Proteins
Probable 1-acyl-sn-glycerol-3-phosphate acyltransferase (SLC1, YDL052C, P33333); Glycerol-3-phosphate O-acyltransferase 1 (GPT1, YBL011W, P32784); Glycerol-3-phosphate O-acyltransferase 2 (GPT2, YKR067W, P36148); Lysophospholipid acyltransferase (ALE1, YOR175C, Q08548); CDP-diacylglycerol--glycerol-3-phosphate 3-phosphatidyltransferase (PGS1, YCL004W, P25578); Phosphatidate cytidylyltransferase (CDS1, YBR029C, P38221); Cardiolipin synthase (CRD1, YDL142C, Q07560); Lipase 5 (TGL5, YOR081C, Q12043); Lipase 4 (TGL4, YKR089C, P36165); Phosphatidylglycerophosphatase GEP4, mitochondrial (GEP4, YHR100C, P38812); Taz1p (N1NWI7); Cld1p (N1P9W4); Mitochondrial distribution and morphology protein 35 (MDM35, YKL053C-A, O60200); Mitochondrial distribution and morphology protein 10 (MDM10, YAL010C, P18409); Maintenance of mitochondrial morphology protein 1 (MMM1, YLL006W, P41800); Mitochondrial distribution and morphology protein 34 (MDM34, YGL219C, P53083); Phosphatidate cytidylyltransferase, mitochondrial (TAM41, YGR046W, P53230); Protein UPS1, mitochondrial (UPS1, YLR193C, Q05776); Lysophosphatidic acid:oleoyl-CoA acyltransferase 1 (LOA1, YPR139C, Q06508); Mitochondrial distribution and morphology protein 12 (MDM12, YOL009C, Q92328)

## Metabolites
Coenzyme A; Glycerol 3-phosphate; Pyrophosphate; LPA(16:0/0:0); Cytidine triphosphate; Palmityl-CoA; Dihydroxyacetone phosphate; Cytidine monophosphate; NADPH; NADP; hexadec-2-enoyl-CoA; palmitoyl-CoA; hydron; water; phosphate; PA(16:0/16:1(9Z)); CL(14:1(9Z)/14:1(9Z)/16:1(11Z)/18:1(11Z)); 1-MLCL(0:0/16:0/16:0/16:0); 2-MLCL(16:0/16:0/16:0/0:0); CDP-DG(14:1(9Z)/14:1(9Z)); CDP-DG(16:1(11Z)/18:1(11Z)); PA(14:1(9Z)/14:1(9Z)); PGP(16:0/16:0); PG(16:0/16:0); Glycerone phosphate

Pathway: Cardiolipin Biosynthesis CL(14:1(9Z)/14:1(9Z)/16:1(11Z)/18:1(11Z)) (PW010610)